KBase model GCF_000007725.1: Pyrimidine metabolism
Organism: Buchnera aphidicola str. Bp (Baizongia pistaciae)
24 reactions and 19 genes.
The model file names no subsystems; reactions are grouped by the subsystem or pathway that their identifiers have in BiGG, VMH, KEGG or MetaCyc, so a group may be only a fragment of its pathway.

1. ATP:CMP phosphotransferase, EC 2.7.4.14, 2.7.4.25
   ATP + CMP + H+ ⇌ ADP + CDP  (cytosol)
   Genes: BBP_RS01440
   KEGG R00512

2. 2'-Deoxycytidine diphosphate:oxidized-thioredoxin 2'-oxidoreductase, EC 1.17.4.1
   CDP + trdrd → H2O + dCDP + trdox  (cytosol)
   Genes: BBP_RS00845 or BBP_RS00850
   KEGG R02024

3. ATP:dCMP phosphotransferase, EC 2.7.4.14, 2.7.4.25
   ATP + H+ + dCMP ⇌ ADP + dCDP  (cytosol)
   Genes: BBP_RS01440
   KEGG R01665

4. ATP:dCDP phosphotransferase, EC 2.7.4.6
   ATP + dCDP → ADP + dCTP  (cytosol)
   KEGG R02326

5. dCTP aminohydrolase, EC 3.5.4.13
   H2O + H+ + dCTP → NH3 + dUTP  (cytosol)
   Genes: BBP_RS00520
   KEGG R02325

6. dUTP nucleotidohydrolase, EC 3.6.1.19, 3.6.1.23
   H2O + dUTP → PPi + 2 H+ + dUMP  (cytosol)
   Genes: BBP_RS02550
   KEGG R02100

7. 5,10-Methylenetetrahydrofolate:dUMP C-methyltransferase, EC 2.1.1.45
   5-10-Methylenetetrahydrofolate + dUMP → dTMP + Dihydrofolate  (cytosol)
   Genes: BBP_RS01925
   KEGG R02101

8. ATP:dTMP phosphotransferase, EC 2.7.4.12, 2.7.4.13, 2.7.4.9
   ATP + H+ + dTMP ⇌ ADP + dTDP  (cytosol)
   Genes: BBP_RS01615
   KEGG R02094

9. NADPH:oxidized-thioredoxin oxidoreductase, EC 1.6.4.5, 1.8.1.9
   NADPH + H+ + trdox ⇌ NADP + trdrd  (cytosol)
   Genes: BBP_RS01460
   KEGG R02016

10. 2'-Deoxyuridine 5'-diphosphate:oxidized-thioredoxin 2'-oxidoreductase, EC 1.17.4.1
   UDP + trdrd → H2O + dUDP + trdox  (cytosol)
   Genes: BBP_RS00845 or BBP_RS00850
   KEGG R02018

11. ATP:CDP phosphotransferase, EC 2.7.4.6
   ATP + CDP → ADP + CTP  (cytosol)
   KEGG R00570

12. UTP:ammonia ligase(ADP-forming), EC 6.3.4.2
   ATP + NH3 + UTP ⇌ ADP + Phosphate + CTP + 2 H+  (cytosol)
   Genes: BBP_RS01880
   KEGG R00571

13. CTP aminohydrolase, EC 3.5.4.13
   H2O + CTP + H+ → NH3 + UTP  (cytosol)
   Genes: BBP_RS00520
   KEGG R00568

14. UTP:L-glutamine amido-ligase (ADP-forming), EC 6.3.4.2
   H2O + ATP + L-Glutamine + UTP → ADP + Phosphate + L-Glutamate + CTP + 2 H+  (cytosol)
   Genes: BBP_RS01880
   KEGG R00573

15. ITP:cytidine 5'-phosphotransferase, EC 2.7.1.48
   ITP + Cytidine ⇌ CMP + H+ + IDP  (cytosol)
   Genes: BBP_RS01440
   KEGG R00962

16. hydrogen-carbonate:L-glutamine amido-ligase (ADP-forming, carbamate-phosphorylating), EC 6.3.5.5
   H2O + 2 ATP + L-Glutamine + H2CO3 → 2 ADP + Phosphate + L-Glutamate + 2 H+ + Carbamoylphosphate  (cytosol)
   Genes: BBP_RS00685 and BBP_RS00690
   KEGG R00575

17. deoxyuridine:orthophosphate 2-deoxy-D-ribosyltransferase, EC 2.4.2.1, 2.4.2.23, 2.4.2.3
   Phosphate + Deoxyuridine ⇌ Uracil + deoxyribose-1-phosphate  (cytosol)
   Genes: BBP_RS02425
   KEGG R02484

18. uracil hydro-lyase (adding D-ribose 5-phosphate;pseudouridine-5'-phosphate-forming), EC 3.2.-.-, 4.2.1.70
   Uracil + ribose-5-phosphate → H2O + Pseudouridine 5'-phosphate  (cytosol)
   Genes: (BBP_RS00930 and BBP_RS01690) or (BBP_RS01315 and BBP_RS01590 and BBP_RS01815)
   KEGG R01055

19. (S)-Dihydroorotate amidohydrolase, EC 3.5.2.3
   H+ + N-Carbamoyl-L-aspartate → H2O + S-Dihydroorotate  (cytosol)
   KEGG R01993

20. (S)-dihydroorotate:fumarate oxidoreductase, EC 1.3.3.1, 1.3.98.1
   O2 + S-Dihydroorotate → H2O2 + Orotate  (cytosol)
   KEGG R01867

21. Orotidine-5'-phosphate:diphosphate phospho-alpha-D-ribosyl-transferase, EC 2.4.2.10
   PRPP + Orotate → PPi + H+ + Orotidylic acid  (cytosol)
   Genes: BBP_RS02545
   KEGG R01870

22. orotidine-5'-phosphate carboxy-lyase (UMP-forming), EC 4.1.1.23
   H+ + Orotidylic acid → CO2 + UMP  (cytosol)
   Genes: BBP_RS01260
   KEGG R00965

23. UDP-glucose glucophosphohydrolase, EC 3.6.1.45, 3.6.1.8, 3.6.1.9
   2 H+ + Glucose-1-phosphate + UMP → H2O + UDP-glucose  (cytosol)
   KEGG R00287

24. ATP:UDP phosphotransferase, EC 2.7.4.6
   ATP + UDP → ADP + UTP  (cytosol)
   KEGG R00156

Genes: BBP_RS01440, BBP_RS01260, BBP_RS02545, BBP_RS00930, BBP_RS01690, BBP_RS01315, BBP_RS01590, BBP_RS01815, BBP_RS01880, BBP_RS00520, BBP_RS00685, BBP_RS00690, BBP_RS00845, BBP_RS00850, BBP_RS02425, BBP_RS02550, BBP_RS01615, BBP_RS01460, BBP_RS01925